One subsystem of Path2Models BMID000000142237, a genome-scale metabolic model of Tetrapisispora phaffii (strain ATCC 24235 / CBS 4417 / NBRC 1672 / NRRL Y-8282 / UCD 70-5): 5 reactions and 4 genes.
The model assigns no subsystems; reactions are grouped by the KEGG pathway of their KEGG reaction, so a group may be only a fragment of its pathway. Arrows are two-way because the pipeline did not curate directions.

1. trans-3-Chloro-2-propene-1-ol:NAD+ oxidoreductase, EC 1.1.1.1
   H(+) + NADH(2-) + trans-3-Chloroallyl aldehyde ⇌ 3-chloroprop-2-en-1-ol + NAD(+)  (intracellular)
   Genes: SFA1 [TPHA_0F02970] or ADH3 [TPHA_0G03210] or ADH5 [TPHA_0M00730]

2. cis-3-chloro-2-propene-1-ol:NAD+ oxidoreductase, EC 1.1.1.1
   H(+) + NADH(2-) + cis-3-Chloroallyl aldehyde ⇌ cis-3-chloroprop-2-en-1-ol + NAD(+)  (intracellular)
   Genes: SFA1 [TPHA_0F02970] or ADH3 [TPHA_0G03210] or ADH5 [TPHA_0M00730]

3. Chloroacetaldehyde:NAD+ oxidoreductase, EC 1.2.1.-, 1.2.1.3
   2 H(+) + NADH(2-) + chloroacetate ⇌ chloroacetaldehyde + H2O + NAD(+)  (intracellular)
   Genes: ALD4 [TPHA_0N00180]

4. R05237, EC 1.2.1.3
   H2O + trans-3-Chloroallyl aldehyde ⇌ 2 H(+) + 3-chloroacrylate  (intracellular)
   Genes: ALD4 [TPHA_0N00180]

5. R05238, EC 1.2.1.3
   H2O + cis-3-Chloroallyl aldehyde ⇌ 2 H(+) + cis-3-Chloroacrylic acid  (intracellular)
   Genes: ALD4 [TPHA_0N00180]

Genes: SFA1, ADH3, ADH5, ALD4

Subsystem: Chloroalkane and chloroalkene degradation